One subsystem of Path2Models BMID000000140721, a genome-scale metabolic model of Shigella flexneri serotype 5b (strain 8401): 45 reactions and 66 genes.
The model assigns no subsystems; reactions are grouped by the KEGG pathway of their KEGG reaction, so a group may be only a fragment of its pathway. Arrows are two-way because the pipeline did not curate directions.

1. GDP-L-fucose:NADP+ 4-oxidoreductase (3,5-epimerizing), EC 1.1.1.271
   H(+) + GDP-4-dehydro-6-deoxy-alpha-D-mannose(2-) + NADPH ⇌ GDP-beta-L-fucose(2-) + NADP(+)  (intracellular)
   Genes: SFV_2109

2. UDP-N-acetylmuramate:NADP+ oxidoreductase, EC 1.1.1.158
   H(+) + UDP-N-acetyl-3-O-(1-carboxylatovinyl)-alpha-D-glucosamine + NADPH ⇌ NADP(+) + UDP-N-acetyl-alpha-D-muramate  (intracellular)
   Genes: SFV_4045 or MetaCyc_GHZM_4041_MONOMER

3. UDP-N-acetylmuramate:NADP+ oxidoreductase, EC 1.1.1.158
   H(+) + NADH(2-) + UDP-N-acetyl-3-O-(1-carboxylatovinyl)-alpha-D-glucosamine ⇌ UDP-N-acetyl-alpha-D-muramate + NAD(+)  (intracellular)
   Genes: SFV_4045

4. UDP-N-acetyl-D-mannosamine:NAD+ 1-oxidoreductase, EC 1.1.1.336
   H2O + 2 NAD(+) + UDP-N-acetyl-alpha-D-mannosamine ⇌ 3 H(+) + 2 NADH(2-) + UDP-N-acetyl-alpha-D-mannosaminouronate  (intracellular)
   Genes: SFV_3717

5. R07658, EC 1.1.1.305
   NAD(+) + UDP-alpha-D-glucuronate(3-) ⇌ NADH(2-) + CO(2) + UDP-beta-L-threo-pentopyranos-4-ulose(2-)  (intracellular)
   Genes: SFV_2325 or MetaCyc_GHZM_2321_MONOMER

6. R07659, EC 2.6.1.87
   UDP-4-amino-4-deoxy-beta-L-arabinose + 2-oxoglutarate ⇌ UDP-beta-L-threo-pentopyranos-4-ulose(2-) + L-glutamate  (intracellular)
   Genes: SFV_2323 or MetaCyc_GHZM_2319_MONOMER

7. L-glutamine:D-fructose-6-phosphate isomerase (deaminating), EC 2.6.1.16
   L-glutamine zwitterion + beta-D-fructofuranose 6-phosphate(2-) ⇌ 2-ammonio-2-deoxy-D-glucopyranose 6-phosphate(1-) + L-glutamate  (intracellular)
   Genes: SFV_3755 or SFV_0653 or SFV_1140 or MetaCyc_GHZM_3751_MONOMER

8. D-glucosamine-6-phosphate aminohydrolase (ketol isomerizing), EC 3.5.99.6
   H2O + 2-ammonio-2-deoxy-D-glucopyranose 6-phosphate(1-) ⇌ NH4(+) + beta-D-fructofuranose 6-phosphate(2-)  (intracellular)
   Genes: SFV_0653 or SFV_1140 or SFV_3755 or MetaCyc_GHZM_652_MONOMER

9. alpha-D-Glucose 6-phosphate ketol-isomerase, EC 5.3.1.9
   beta-D-fructofuranose 6-phosphate(2-) ⇌ alpha-D-glucose 6-phosphate(2-)  (intracellular)
   Genes: SFV_4188 or MetaCyc_GHZM_4184_MONOMER

10. Protein-N(pai)-phosphohistidine:sugar N(pai)-phosphotransferase, EC 2.7.1.69
   2 H(+) + alpha-D-glucose 6-phosphate(2-) + Protein histidine ⇌ D-glucopyranose + Protein N(pi)-phospho-L-histidine  (intracellular)
   Genes: SFV_1121 or SFV_1638 or SFV_2469

11. Protein-N(pai)-phosphohistidine:sugar N(pai)-phosphotransferase, EC 2.7.1.69
   2 H(+) + D-mannopyranose 6-phosphate(2-) + Protein histidine ⇌ D-mannopyranose + Protein N(pi)-phospho-L-histidine  (intracellular)
   Genes: SFV_1410 or SFV_1411 or SFV_1412

12. Protein-N(pai)-phosphohistidine:sugar N(pai)-phosphotransferase, EC 2.7.1.69
   2 H(+) + N-acetyl-beta-muramate 6-phosphate + Protein histidine ⇌ N-acetylmuramate + Protein N(pi)-phospho-L-histidine  (intracellular)
   Genes: SFV_2469 or SFV_2482

13. Protein-N(pai)-phosphohistidine:sugar N(pai)-phosphotransferase, EC 2.7.1.69
   2 H(+) + N-acetyl-D-glucosamine 6-phosphate + Protein histidine ⇌ N-acetyl-D-glucosamine + Protein N(pi)-phospho-L-histidine  (intracellular)
   Genes: SFV_0652

14. D-Mannitol:NAD+ 2-oxidoreductase, EC 2.7.1.59
   H(+) + N-acetyl-D-glucosamine 6-phosphate + ADP ⇌ N-acetyl-D-glucosamine + ATP  (intracellular)
   Genes: SFV_1139

15. chitobiose N-acetylglucosaminohydrolase, EC 3.2.1.52
   N,N'-diacetylchitobiose + H2O ⇌ 2 N-acetyl-D-glucosamine  (intracellular)
   Genes: SFV_1127 or MetaCyc_GHZM_1126_MONOMER

16. ATP:D-mannose 6-phosphotransferase, EC 2.7.1.1, 2.7.1.7
   H(+) + D-mannopyranose 6-phosphate(2-) + ADP ⇌ D-mannopyranose + ATP  (intracellular)
   Genes: SFV_1410 or SFV_1411 or SFV_1412

17. alpha-D-Glucose 1-phosphate 1,6-phosphomutase, EC 5.4.2.10, 5.4.2.2, 5.4.2.5, 5.4.2.6, 5.4.2.8
   alpha-D-glucose 6-phosphate(2-) ⇌ alpha-D-glucose 1-phosphate(2-)  (intracellular)
   Genes: SFV_0643 or MetaCyc_GHZM_642_MONOMER

18. UTP:alpha-D-glucose-1-phosphate uridylyltransferase, EC 2.7.7.9
   H(+) + diphosphate(3-) + UDP-D-glucose(2-) ⇌ H(+) + UTP (3-) + alpha-D-glucose 1-phosphate(2-)  (intracellular)
   Genes: SFV_1249 or SFV_2099 or MetaCyc_GHZM_1248_MONOMER or MetaCyc_GHZM_2095_MONOMER

19. UDP-glucose:alpha-D-galactose-1-phosphate uridylyltransferase, EC 2.7.7.12
   alpha-D-galactose 1-phosphate(2-) + UDP-D-glucose(2-) ⇌ alpha-D-glucose 1-phosphate(2-) + UDP-alpha-D-galactose  (intracellular)
   Genes: SFV_0582 or MetaCyc_GHZM_581_MONOMER

20. ATP:alpha-D-glucose-1-phosphate adenylyltransferase, EC 2.7.7.27
   H(+) + ATP + alpha-D-glucose 1-phosphate(2-) ⇌ diphosphate(3-) + ADP-D-glucose  (intracellular)
   Genes: SFV_3439 or MetaCyc_GHZM_3435_MONOMER

21. GTP:alpha-D-mannose-1-phosphate guanylyltransferase, EC 2.7.7.13
   H(+) + GTP + alpha-D-mannose 1-phosphate(2-) ⇌ diphosphate(3-) + GDP-alpha-D-mannose  (intracellular)
   Genes: SFV_2106 or MetaCyc_GHZM_2102_MONOMER

22. GDP-mannose 4,6-hydro-lyase (GDP-4-dehydro-6-deoxy-D-mannose-forming), EC 4.2.1.47
   H2O + GDP-4-dehydro-6-deoxy-alpha-D-mannose(2-) ⇌ GDP-alpha-D-mannose  (intracellular)
   Genes: SFV_2110 or MetaCyc_GHZM_2106_MONOMER

23. GDP:D-mannose-1-phosphate guanylyltransferase, EC 2.7.7.22
   H(+) + GDP-alpha-D-mannose + phosphate ⇌ H(+) + GDP(2-) + alpha-D-mannose 1-phosphate(2-)  (intracellular)
   Genes: SFV_2106 or MetaCyc_GHZM_2102_MONOMER

24. D-mannose 6-phosphate 1,6-phosphomutase, EC 5.4.2.8
   alpha-D-mannose 1-phosphate(2-) ⇌ D-mannopyranose 6-phosphate(2-)  (intracellular)
   Genes: MetaCyc_GHZM_3202_MONOMER

25. D-mannose-6-phosphate aldose-ketose-isomerase, EC 5.3.1.8
   beta-D-fructofuranose 6-phosphate(2-) ⇌ D-mannopyranose 6-phosphate(2-)  (intracellular)
   Genes: SFV_1629 or MetaCyc_GHZM_1626_MONOMER

26. UTP:N-acetyl-alpha-D-glucosamine-1-phosphate uridylyltransferase, EC 2.7.7.23
   H(+) + diphosphate(3-) + UDP-N-acetyl-alpha-D-glucosamine(2-) ⇌ H(+) + UTP (3-) + N-acetyl-alpha-D-glucosamine 1-phosphate(2-)  (intracellular)
   Genes: SFV_3756 or MetaCyc_GHZM_3752_MONOMER

27. Acetyl-CoA:D-glucosamine-1-phosphate N-acetyltransferase, EC 2.3.1.157
   H(+) + CoA + N-acetyl-alpha-D-glucosamine 1-phosphate(2-) ⇌ acetyl-CoA(4-) + alpha-D-glucosamine 1-phosphate(1-)  (intracellular)
   Genes: SFV_3756 or MetaCyc_GHZM_3752_MONOMER

28. acetyl-CoA:D-glucosamine-6-phosphate N-acetyltransferase, EC 2.3.1.4
   H(+) + CoA + N-acetyl-D-glucosamine 6-phosphate ⇌ acetyl-CoA(4-) + 2-ammonio-2-deoxy-D-glucopyranose 6-phosphate(1-)  (intracellular)
   Genes: SFV_0654

29. N-Acetyl-D-glucosamine-6-phosphate amidohydrolase, EC 3.5.1.25
   H2O + N-acetyl-D-glucosamine 6-phosphate ⇌ acetate + 2-ammonio-2-deoxy-D-glucopyranose 6-phosphate(1-)  (intracellular)
   Genes: SFV_0654 or MetaCyc_GHZM_653_MONOMER

30. D-Glucosamine 1-phosphate 1,6-phosphomutase, EC 5.4.2.10, 5.4.2.2
   alpha-D-glucosamine 1-phosphate(1-) ⇌ 2-ammonio-2-deoxy-D-glucopyranose 6-phosphate(1-)  (intracellular)
   Genes: SFV_3206 or MetaCyc_GHZM_3202_MONOMER

31. UTP:alpha-D-galactose-1-phosphate uridylyltransferase, EC 2.7.7.10
   H(+) + diphosphate(3-) + UDP-alpha-D-galactose ⇌ H(+) + UTP (3-) + alpha-D-galactose 1-phosphate(2-)  (intracellular)
   Genes: SFV_0582

32. ATP:D-galactose 1-phosphotransferase, EC 2.7.1.6
   H(+) + alpha-D-galactose 1-phosphate(2-) + ADP ⇌ ATP + D-galactopyranose  (intracellular)
   Genes: SFV_0583

33. UDP-glucose 4-epimerase, EC 5.1.3.2
   UDP-D-glucose(2-) ⇌ UDP-alpha-D-galactose  (intracellular)
   Genes: SFV_0581 or MetaCyc_GHZM_580_MONOMER

34. ATP:alpha-D-glucose 6-phosphotransferase, EC 2.7.1.1, 2.7.1.2
   H(+) + alpha-D-glucose 6-phosphate(2-) + ADP ⇌ ATP + alpha-D-glucose  (intracellular)
   Genes: SFV_2446

35. Polyphosphate:D-glucose 6-phosphotransferase, EC 2.7.1.63
   an oligophosphate + alpha-D-glucose ⇌ an oligophosphate + alpha-D-glucose 6-phosphate(2-)  (intracellular)
   Genes: SFV_2446

36. ATP:D-fructose 6-phosphotransferase, EC 2.7.1.1, 2.7.1.4
   H(+) + ADP + beta-D-fructofuranose 6-phosphate(2-) ⇌ beta-D-fructofuranose + ATP  (intracellular)
   Genes: SFV_0359 or SFV_2420

37. UDP-N-acetyl-D-glucosamine 2-epimerase, EC 3.2.1.-, 3.2.1.183, 5.1.3.14
   H2O + UDP-N-acetyl-alpha-D-glucosamine(2-) ⇌ H(+) + UDP + N-acetyl-alpha-D-mannosamine  (intracellular)
   Genes: SFV_3718 or MetaCyc_GHZM_3714_MONOMER

38. ATP:N-acyl-D-mannosamine 6-phosphotransferase, EC 2.7.1.59, 2.7.1.60
   H(+) + N-acetyl-D-mannosamine-6-phosphate + ADP ⇌ ATP + N-acetyl-alpha-D-mannosamine  (intracellular)
   Genes: SFV_3247 or MetaCyc_GHZM_3243_MONOMER

39. D-Mannitol:NAD+ 2-oxidoreductase, EC 4.1.3.3
   pyruvate + N-acetyl-alpha-D-mannosamine ⇌ N-acetylneuraminate  (intracellular)
   Genes: SFV_3250

40. R07660, EC 2.1.2.13
   H(+) + UDP-4-deoxy-4-formamido-beta-L-arabinose + (6S)-5,6,7,8-tetrahydrofolate ⇌ UDP-4-amino-4-deoxy-beta-L-arabinose + 10-formyltetrahydrofolate(2-)  (intracellular)
   Genes: SFV_2325 or MetaCyc_GHZM_2321_MONOMER

41. UDP-4-deoxy-4-formamido-L-arabinose:undecaprenyl-phosphate 4-deoxy-4-formamido-L-arabinosyltransferase, EC 2.4.2.-, 2.7.8.30, 2.7.8.-
   UDP-4-deoxy-4-formamido-beta-L-arabinose + ditrans,octacis-undecaprenyl phosphate ⇌ 4-deoxy-4-formamido-alpha-L-arabinopyranosyl di-trans,octa-cis-undecaprenyl phosphate + UDP  (intracellular)
   Genes: SFV_2324

42. UDP-N-acetyl-D-glucosamine 2-epimerase, EC 5.1.3.14
   UDP-N-acetyl-alpha-D-glucosamine(2-) ⇌ UDP-N-acetyl-alpha-D-mannosamine  (intracellular)
   Genes: SFV_3718 or MetaCyc_GHZM_3714_MONOMER

43. Phosphoenolpyruvate:UDP-N-acetyl-D-glucosamine 1-carboxyvinyl-transferase, EC 2.5.1.7
   UDP-N-acetyl-alpha-D-glucosamine(2-) + phosphoenolpyruvate ⇌ UDP-N-acetyl-3-O-(1-carboxylatovinyl)-alpha-D-glucosamine + phosphate  (intracellular)
   Genes: SFV_3219 or MetaCyc_GHZM_3215_MONOMER

44. N-Acetyl-D-glucosamine 6-phosphate 2-epimerase, EC 5.1.3.9
   N-acetyl-D-glucosamine 6-phosphate ⇌ N-acetyl-D-mannosamine-6-phosphate  (intracellular)
   Genes: SFV_3248 or MetaCyc_GHZM_3244_MONOMER

45. N-acetylmuramate 6-phosphate hydro-lyase (N-acetyl-D-glucosamine 6-phosphate forming), EC 4.2.1.126
   (R)-lactate + N-acetyl-D-glucosamine 6-phosphate ⇌ N-acetyl-beta-muramate 6-phosphate + H2O  (intracellular)
   Genes: SFV_2481 or MetaCyc_GHZM_2477_MONOMER

Subsystem: Amino sugar and nucleotide sugar metabolism